transport in Arabidopsis thaliana
Subsystem of Arnold2014_WT_Cntl_Loopless (HAHerrmann/FluxSamplingCol0Fum2), a genome-scale metabolic model of Arabidopsis thaliana. It holds 124 reactions.

1. SO4 diffusion
   Sulfate [cytosol] → Sulfate [chloroplast] Closed in the default model.

2. NO2 transporter
   Nitrite [cytosol] → Nitrite [chloroplast]

3. Nucleotide transporter
   ATP [cytosol] + ADP [chloroplast] + Orthophosphate [chloroplast] → ATP [chloroplast] + Orthophosphate [cytosol] + ADP [cytosol]

4. ADP/ATP carrier
   Orthophosphate [cytosol] + ADP [cytosol] + ATP [mitochondrion] → ATP [cytosol] + Orthophosphate [mitochondrion] + ADP [mitochondrion]

5. Brittle1 protein transporter
   Adenosine 5-phosphate [chloroplast] → Adenosine 5-phosphate [cytosol] Closed in the default model.

6. NAD transporter
   Adenosine 5-phosphate [chloroplast] + NAD+ [cytosol] ⇌ NAD+ [chloroplast] + Adenosine 5-phosphate [cytosol]

7. Brittle1 protein transporter
   ADP [chloroplast] → ADP [cytosol]

8. Brittle1 protein transporter
   ATP [chloroplast] → ATP [cytosol] Closed in the default model.

9. NAD transporter
   ADP [chloroplast] + NAD+ [cytosol] ⇌ ADP [cytosol] + NAD+ [chloroplast]

10. TP/Pi translocator
   Orthophosphate [cytosol] + 3-Phosphoglycerate [chloroplast] → Orthophosphate [chloroplast] + 3-Phosphoglycerate [cytosol]

11. TP/Pi translocator
   Glyceraldehyde 3-phosphate [chloroplast] + Orthophosphate [cytosol] → Glyceraldehyde 3-phosphate [cytosol] + Orthophosphate [chloroplast]

12. TP/Pi translocator
   Dihydroxyacetone phosphate [chloroplast] + Orthophosphate [cytosol] → Dihydroxyacetone phosphate [cytosol] + Orthophosphate [chloroplast] Closed in the default model.

13. PEP/Pi translocator
   Orthophosphate [chloroplast] + Phosphoenolpyruvate [cytosol] → Orthophosphate [cytosol] + Phosphoenolpyruvate [chloroplast] Closed in the default model.

14. GCA/GCEA shuffle
   Glycolate [chloroplast] → Glycolate [cytosol]

15. GCA diffusion
   Glycolate [cytosol] ⇌ Glycolate [peroxisome]

16. GCA/GCEA shuffle
   Glycerate [cytosol] → Glycerate [chloroplast] Closed in the default model.

17. G6P exporter
   Orthophosphate [chloroplast] + Glucose 6-phosphate [cytosol] → Glucose 6-phosphate [chloroplast] + Orthophosphate [cytosol] Closed in the default model.

18. Glc transporter
   Glucose [chloroplast] → Glucose [cytosol] Closed in the default model.

19. Mas exporter
   Maltose [chloroplast] → Maltose [cytosol] Closed in the default model.

20. Polyol transporter 5
   Ribose [cytosol] → Ribose [chloroplast] Closed in the default model.

21. Dicarboxylate carrier
   Orthophosphate [mitochondrion] + Succinate [cytosol] ⇌ Orthophosphate [cytosol] + Succinate [mitochondrion]

22. Di-/ri-carboxylate carrier
   Citrate [mitochondrion] + alpha-Ketoglutarate, 2-Oxoglutarate [cytosol] ⇌ alpha-Ketoglutarate, 2-Oxoglutarate [mitochondrion] + Citrate [cytosol]

23. Di-/ri-carboxylate carrier
   Citrate [mitochondrion] + Oxaloacetate [cytosol] ⇌ Oxaloacetate [mitochondrion] + Citrate [cytosol]

24. Di-/ri-carboxylate carrier
   Isocitrate [mitochondrion] + Oxaloacetate [cytosol] ⇌ Oxaloacetate [mitochondrion] + Isocitrate [cytosol]

25. Di-/ri-carboxylate carrier
   Isocitrate [mitochondrion] + Malate [cytosol] ⇌ Malate [mitochondrion] + Isocitrate [cytosol]

26. Dicarboxylate carrier
   Orthophosphate [mitochondrion] + Malate [cytosol] ⇌ Orthophosphate [cytosol] + Malate [mitochondrion]

27. Di-/ri-carboxylate carrier
   Isocitrate [mitochondrion] + alpha-Ketoglutarate, 2-Oxoglutarate [cytosol] → alpha-Ketoglutarate, 2-Oxoglutarate [mitochondrion] + Isocitrate [cytosol] Closed in the default model.

28. Di-/ri-carboxylate carrier
   cis-Aconitate [mitochondrion] + alpha-Ketoglutarate, 2-Oxoglutarate [cytosol] → alpha-Ketoglutarate, 2-Oxoglutarate [mitochondrion] + cis-Aconitate [cytosol] Closed in the default model.

29. Di-/ri-carboxylate carrier
   cis-Aconitate [mitochondrion] + Oxaloacetate [cytosol] → Oxaloacetate [mitochondrion] + cis-Aconitate [cytosol] Closed in the default model.

30. Di-/ri-carboxylate carrier
   Citrate [mitochondrion] + Succinate [cytosol] → Citrate [cytosol] + Succinate [mitochondrion] Closed in the default model.

31. Di-/ri-carboxylate carrier
   Isocitrate [mitochondrion] + Succinate [cytosol] → Isocitrate [cytosol] + Succinate [mitochondrion] Closed in the default model.

32. Di-/ri-carboxylate carrier
   cis-Aconitate [mitochondrion] + Succinate [cytosol] → cis-Aconitate [cytosol] + Succinate [mitochondrion] Closed in the default model.

33. SCA/Fum carrier
   Fumarate [mitochondrion] + Succinate [cytosol] → Fumarate [cytosol] + Succinate [mitochondrion] Closed in the default model.

34. B0,+-type amino acid transporter 1
   GABA, 4-Aminobutyrate [cytosol] → GABA, 4-Aminobutyrate [mitochondrion] Closed in the default model.

35. Pro uniporter
   Proline [cytosol] → Proline [mitochondrion]

36. P5C exporter
   1-Pyrroline-5-carboxylate [chloroplast] → 1-Pyrroline-5-carboxylate [cytosol] Closed in the default model.

37. P5C exporter
   1-Pyrroline-5-carboxylate [mitochondrion] → 1-Pyrroline-5-carboxylate [cytosol]

38. Fum exporter
   Fumarate [chloroplast] → Fumarate [cytosol] Closed in the default model.

39. H-Cys exporter
   Homocysteine [chloroplast] → Homocysteine [cytosol] Closed in the default model.

40. orO exporter
   Orotate [mitochondrion] → Orotate [cytosol] Closed in the default model.

41. DHO shuffle
   Dihydroorotate [chloroplast] → Dihydroorotate [cytosol] Closed in the default model.

42. DHO shuffle
   Dihydroorotate [cytosol] → Dihydroorotate [mitochondrion] Closed in the default model.

43. O2 diffusion
   O2, oxygen [cytosol] ⇌ O2, oxygen [chloroplast]

44. O2 diffusion
   O2, oxygen [cytosol] ⇌ O2, oxygen [mitochondrion]

45. O2 diffusion
   O2, oxygen [cytosol] ⇌ O2, oxygen [peroxisome]

46. CO2 diffusion
   CO2, carbon dioxide [cytosol] ⇌ CO2, carbon dioxide [chloroplast]

47. CO2 diffusion
   CO2, carbon dioxide [cytosol] ⇌ CO2, carbon dioxide [mitochondrion]

48. H2O diffusion
   H2O, water [cytosol] ⇌ H2O, water [chloroplast]

49. H2O diffusion
   H2O, water [cytosol] ⇌ H2O, water [mitochondrion]

50. H2O diffusion
   H2O, water [cytosol] ⇌ H2O, water [peroxisome]

51. Proton diffusion
   H+, proton [cytosol] → H+, proton [peroxisome] Closed in the default model.

52. NH4 diffusion
   Ammonia [cytosol] ⇌ Ammonia [chloroplast]

53. NH4 diffusion
   Ammonia [cytosol] → Ammonia [mitochondrion] Closed in the default model.

54. H2S diffusion
   Hydrogen sulfide [cytosol] ⇌ Hydrogen sulfide [chloroplast]

55. H2S diffusion
   Hydrogen sulfide [cytosol] ⇌ Hydrogen sulfide [mitochondrion]

56. AC diffusion
   Acetate [cytosol] → Acetate [chloroplast] Closed in the default model.

57. AC diffusion
   Acetate [cytosol] ⇌ Acetate [mitochondrion]

58. Pyr diffusion
   Pyruvate [cytosol] ⇌ Pyruvate [chloroplast]

59. Pyr diffusion
   Pyruvate [cytosol] → Pyruvate [mitochondrion] Closed in the default model.

60. Pyr diffusion
   Pyruvate [cytosol] ⇌ Pyruvate [peroxisome]

61. GCEA diffusion
   Glycerate [cytosol] → Glycerate [peroxisome] Closed in the default model.

62. OAA diffusion
   Oxaloacetate [cytosol] ⇌ Oxaloacetate [peroxisome]

63. KG diffusion
   alpha-Ketoglutarate, 2-Oxoglutarate [cytosol] → alpha-Ketoglutarate, 2-Oxoglutarate [peroxisome] Closed in the default model.

64. Asn diffusion
   Asparagine [cytosol] → Asparagine [peroxisome] + H+, proton [peroxisome] Closed in the default model.

65. Asp diffusion
   Aspartate [cytosol] → Aspartate [peroxisome] Closed in the default model.

66. Cys diffusion
   Cysteine [cytosol] → Cysteine [peroxisome] Closed in the default model.

67. Gln diffusion
   Glutamine [cytosol] → H+, proton [peroxisome] + Glutamine [peroxisome] Closed in the default model.

68. Gly diffusion
   Glycine [cytosol] ⇌ Glycine [peroxisome]

69. Met diffusion
   Methionine [cytosol] → Methionine [peroxisome] Closed in the default model.

70. Pro diffusion
   Proline [cytosol] → Proline [peroxisome] Closed in the default model.

71. Ala exporter
   Alanine [chloroplast] → Alanine [cytosol]

72. B0,+-type amino acid transporter 1
   Alanine [cytosol] ⇌ Alanine [mitochondrion]

73. Ala diffusion
   Alanine [cytosol] ⇌ Alanine [peroxisome]

74. Arg exporter
   Arginine [chloroplast] → Arginine [cytosol]

75. B0,+-type amino acid transporter 1
   Arginine [cytosol] ⇌ Arginine [mitochondrion]

76. Basic amino acid carriers
   Histidine [mitochondrion] + Arginine [cytosol] → Arginine [mitochondrion] + Histidine [cytosol] Closed in the default model.

77. His diffusion
   Histidine [cytosol] → Histidine [peroxisome] Closed in the default model.

78. His importer
   Histidine [cytosol] → Histidine [mitochondrion] Closed in the default model.

79. Basic amino acid carriers
   Lysine [mitochondrion] + Arginine [cytosol] → Arginine [mitochondrion] + Lysine [cytosol] Closed in the default model.

80. B0,+-type amino acid transporter 1
   Lysine [cytosol] → Lysine [mitochondrion] Closed in the default model.

81. Lys diffusion
   Lysine [cytosol] → Lysine [peroxisome] Closed in the default model.

82. Arg diffusion
   Arginine [cytosol] → Arginine [peroxisome] Closed in the default model.

83. Asn importer
   Asparagine [cytosol] → Asparagine [chloroplast] + H+, proton [chloroplast] Closed in the default model.

84. PRPP exporter
   5-Phosphoribosyl 1-pyrophosphate [chloroplast] + H+, proton [chloroplast] → 5-Phosphoribosyl 1-pyrophosphate [cytosol] Closed in the default model.

85. Asn importer
   Asparagine [cytosol] → Asparagine [mitochondrion] Closed in the default model.

86. His exporter
   Histidine [chloroplast] → Histidine [cytosol] Closed in the default model.

87. Ile exporter
   Isoleucine [chloroplast] → Isoleucine [cytosol] Closed in the default model.

88. Ile diffusion
   Isoleucine [cytosol] → Isoleucine [peroxisome] Closed in the default model.

89. Ile importer
   Isoleucine [cytosol] → Isoleucine [mitochondrion] Closed in the default model.

90. Leu exporter
   Leucine [chloroplast] → Leucine [cytosol] Closed in the default model.

91. Leu diffusion
   Leucine [cytosol] → Leucine [peroxisome] Closed in the default model.

92. Leu importer
   Leucine [cytosol] → Leucine [mitochondrion] Closed in the default model.

93. Lys exporter
   Lysine [chloroplast] → Lysine [cytosol] Closed in the default model.

94. Met importer
   Methionine [cytosol] → Methionine [chloroplast] Closed in the default model.

95. Met importer
   Methionine [cytosol] → Methionine [mitochondrion] Closed in the default model.

96. Phe exporter
   Phenylalanine [chloroplast] → Phenylalanine [cytosol] Closed in the default model.

97. Phe diffusion
   Phenylalanine [cytosol] → Phenylalanine [peroxisome] Closed in the default model.

98. Phe importer
   Phenylalanine [cytosol] → Phenylalanine [mitochondrion] Closed in the default model.

99. Pro importer
   Proline [cytosol] → Proline [chloroplast] Closed in the default model.

100. Ser exporter
   Serine [chloroplast] → Serine [cytosol] Closed in the default model.

101. Ser diffusion
   Serine [cytosol] → Serine [peroxisome] Closed in the default model.

102. Ser importer
   Serine [cytosol] → Serine [mitochondrion]

103. Gly/Ser shuffle
   Glycine [cytosol] + Serine [mitochondrion] → Serine [cytosol] + Glycine [mitochondrion]

104. Thr exporter
   Threonine [chloroplast] → Threonine [cytosol]

105. Thr diffusion
   Threonine [cytosol] → Threonine [peroxisome] Closed in the default model.

106. Thr importer
   Threonine [cytosol] → Threonine [mitochondrion] Closed in the default model.

107. Trp exporter
   Tryptophan [chloroplast] → Tryptophan [cytosol] Closed in the default model.

108. Trp diffusion
   Tryptophan [cytosol] → Tryptophan [peroxisome] Closed in the default model.

109. Trp importer
   Tryptophan [cytosol] → Tryptophan [mitochondrion] Closed in the default model.

110. Tyr exporter
   Tyrosine [chloroplast] → Tyrosine [cytosol] Closed in the default model.

111. Tyr diffusion
   Tyrosine [cytosol] → Tyrosine [peroxisome] Closed in the default model.

112. Tyr importer
   Tyrosine [cytosol] → Tyrosine [mitochondrion] Closed in the default model.

113. Val exporter
   Valine [chloroplast] → Valine [cytosol] Closed in the default model.

114. Val diffusion
   Valine [cytosol] → Valine [peroxisome] Closed in the default model.

115. Val importer
   Valine [cytosol] → Valine [mitochondrion] Closed in the default model.

116. Dicarboxylate transporter
   Malate [chloroplast] + alpha-Ketoglutarate, 2-Oxoglutarate [cytosol] → Malate [cytosol] + alpha-Ketoglutarate, 2-Oxoglutarate [chloroplast] Closed in the default model.

117. Dicarboxylate transporter
   Glutamate [chloroplast] + Malate [cytosol] → Malate [chloroplast] + Glutamate [cytosol] Closed in the default model.

118. B0,+-type amino acid transporter 1
   Glutamate [cytosol] → Glutamate [mitochondrion] Closed in the default model.

119. Pro/Glu antiporter
   Proline [cytosol] + Glutamate [mitochondrion] → Glutamate [cytosol] + Proline [mitochondrion]

120. Glu diffusion
   Glutamate [cytosol] → Glutamate [peroxisome] Closed in the default model.

121. Glu importer
   Glutamate [cytosol] → Glutamate [chloroplast] Closed in the default model.

122. Di-/ri-carboxylate carrier
   Citrate [mitochondrion] + Malate [cytosol] → Malate [mitochondrion] + Citrate [cytosol] Closed in the default model.

123. Di-/ri-carboxylate carrier
   cis-Aconitate [mitochondrion] + Malate [cytosol] → Malate [mitochondrion] + cis-Aconitate [cytosol] Closed in the default model.

124. Mal diffusion
   Malate [cytosol] → Malate [peroxisome] Closed in the default model.